SRR9274669.asm1 (Gibbons-Lab/2021_microbiome_course_data): Amino acids and related molecules
Organism: an organism or community that the file does not name
18 reactions and 13 genes.
The model file names no subsystems; reactions are grouped by the subsystem or pathway that their identifiers have in BiGG, VMH, KEGG or MetaCyc, so a group may be only a fragment of its pathway.

- Acetyl-CoA + H2O + 2,3,4,5-Tetrahydrodipicolinate ⇌ N Acetyl L 2 amino 6 oxopimelate + CoA in the cytosol. Tetrahydrodipicolinate acetyltransferase (EC 2.3.1.-, 2.3.1.89), encoded by k141_28_48.
- N Acetyl L 2 amino 6 oxopimelate + L-Glutamate → N6 Acetyl LL 2 6 diaminopimelate + 2-Oxoglutarate in the cytosol. Acetyl L L diaminopimelate aminotransferase, encoded by k141_55_27.
- N6 Acetyl LL 2 6 diaminopimelate + H2O ⇌ LL-2,6-Diaminoheptanedioate + Acetate in the cytosol. N6 acetyl LL 2 6 diaminoheptanedioate amidohydrolase, no gene assigned.
- L-Glutamate + 3-(Imidazol-4-yl)-2-oxopropyl phosphate ⇌ 2-Oxoglutarate + L-Histidinol phosphate in the cytosol. Histidinol phosphate transaminase (EC 2.6.1.9), encoded by k141_154_4.
- (R)-2,3-Dihydroxy-3-methylpentanoate → R 2 Oxo 3 methylpentanoate + H2O in the cytosol. Dihydroxy acid dehydratase  2 3 dihydroxy 3 methylpentanoate, encoded by k141_186_12.
- H2O + L-Isoleucine + NAD+ ⇌ R 2 Oxo 3 methylpentanoate + H+ + NADH + Ammonium in the cytosol. Isoleucine dehydrogenase (EC 1.4.1.20, 1.4.1.9), no gene assigned.
- L-Glutamine + 5-[(5-phospho-1-deoxyribulos-1-ylamino)methylideneamino]-1-(5-phosphoribosyl)imidazole-4-carboxamide → 5-Amino-1-(5-Phospho-D-ribosyl)imidazole-4-carboxamide + D-erythro-1-(Imidazol-4-yl)glycerol 3-phosphate + L-Glutamate + H+ in the cytosol. Imidazole glycerol 3 phosphate synthase (EC 2.4.2.-, 4.1.3.-), encoded by k141_233_22 or (k141_233_22 and k141_233_24).
- D-erythro-1-(Imidazol-4-yl)glycerol 3-phosphate → H2O + 3-(Imidazol-4-yl)-2-oxopropyl phosphate in the cytosol. Imidazoleglycerol phosphate dehydratase (EC 4.2.1.19), encoded by k141_154_3.
- 4-Imidazolone-5-propanoate + H2O → N-Formimidoyl-L-glutamate in the cytosol. Imidazolonepropionase (EC 3.5.2.7), encoded by k141_207_16.
- L Methionine S oxide + Reduced thioredoxin → H2O + L-Methionine + Oxidized thioredoxin in the cytosol. L methionine S oxide reductase  trdrd (EC 1.8.4.13, 1.8.4.14), encoded by k141_37_1.
- Hydrogen peroxide + L-Methionine → H2O + L methionine R oxide in the cytosol. L methionine R oxide  H2O2, encoded by k141_37_1.
- L methionine R oxide + Reduced thioredoxin → H2O + L-Methionine + Oxidized thioredoxin in the cytosol. L methionine R oxide reductase  trdrd, encoded by k141_37_1.
- H2O + 1-(5-Phosphoribosyl)-AMP → 1-(5-Phosphoribosyl)-5-[(5-phosphoribosylamino)methylideneamino]imidazole-4-carboxamide in the cytosol. Phosphoribosyl AMP cyclohydrolase (EC 3.5.4.19), encoded by k141_233_21.
- H2O + S-Ribosyl-L-homocysteine → L-Homocysteine + D-Ribose in the cytosol. 5 deoxyribos 5 ylhomocysteinase (EC 4.4.1.21), no gene assigned.
- L-Cysteate + H+ → CO2 + Taurine in the cytosol. Sulfinoalanine decarboxylase (EC 4.1.1.15, 4.1.1.29), no gene assigned.
- Methanethiol + O-Succinyl-L-homoserine → H+ + L-Methionine + Succinate in the cytosol. O succinylhomoserine lyase  methanethiol (EC 4.2.99.9), encoded by k141_91_19.
- L-Cysteine + H2O → Hydrogen sulfide + Ammonium + Pyruvate in the cytosol. Tryptophanase  L cysteine (EC 4.4.1.1, 4.4.1.28, 4.4.1.8), encoded by k141_110_24.
- 2-keto-4-methylthiobutyrate + L-Aspartate → L-Methionine + Oxaloacetate in the cytosol. 2 keto 4 methylthiobutyrate transamination, encoded by k141_101_45.